A KEGG organism pathway
Organism: Eublepharis macularius (Leopard gecko) (Eukaryotes > Animals > Reptiles > Squamata) (part 3 of 3)
Projected from a reference pathway through KEGG orthologs, so not all of it need apply to this organism.

Further reactions:
* L-2-Aminoadipate 6-semialdehyde <=> N6-(L-1,3-Dicarboxypropyl)-L-lysine. N6-(L-1,3-Dicarboxypropyl)-L-lysine + NAD+ + H2O <=> L-Glutamate + L-2-Aminoadipate 6-semialdehyde + NADH + H+ (R02313, EC 1.5.1.9). Catalysed by alpha-aminoadipic semialdehyde synthase: AASS (129335988).
* N6-(L-1,3-Dicarboxypropyl)-L-lysine <=> L-Lysine. N6-(L-1,3-Dicarboxypropyl)-L-lysine + NADP+ + H2O <=> L-Lysine + 2-Oxoglutarate + NADPH + H+ (R00716, EC 1.5.1.8). Catalysed by alpha-aminoadipic semialdehyde synthase: AASS.
* L-2-Aminoadipate <=> L-2-Aminoadipate 6-semialdehyde. L-2-Aminoadipate 6-semialdehyde + NAD+ + H2O <=> L-2-Aminoadipate + NADH + H+ (R03102, EC 1.2.1.31). Catalysed by aldehyde dehydrogenase family 7 member A1: ALDH7A1.
* L-2-Aminoadipate <=> L-2-Aminoadipate 6-semialdehyde. L-2-Aminoadipate 6-semialdehyde + NADP+ + H2O <=> L-2-Aminoadipate + NADPH + H+ (R03103, EC 1.2.1.31). Catalysed by aldehyde dehydrogenase family 7 member A1: ALDH7A1.
* Cephalosporin C <=> (7R)-7-(5-Carboxy-5-oxopentanoyl)aminocephalosporinate. Cephalosporin C + H2O + Oxygen <=> (7R)-7-(5-Carboxy-5-oxopentanoyl)aminocephalosporinate + Ammonia + Hydrogen peroxide (R07400, EC 1.4.3.3). Catalysed by D-amino-acid oxidase: DAO (129340861).
* S-Adenosyl-L-methionine <=> S-Adenosylmethioninamine. S-Adenosyl-L-methionine + H+ <=> S-Adenosylmethioninamine + CO2 (R00178, EC 4.1.1.50). Catalysed by S-adenosylmethionine decarboxylase: AMD1 (129326070).
* L-Arginine <=> Urea + L-Ornithine. L-Arginine + H2O <=> L-Ornithine + Urea (R00551, EC 3.5.3.1). Catalysed by arginase: ARG2 (129324917).
* L-Arginine <=> L-Citrulline. 2 L-Arginine + 4 Oxygen + 3 NADPH + 3 H+ <=> 2 Nitric oxide + 2 L-Citrulline + 3 NADP+ + 4 H2O (R00557, EC 1.14.13.39). Catalysed by nitric-oxide synthase, brain: NOS1 (129341149); nitric-oxide synthase, inducible: NOS2 (129344471); nitric-oxide synthase, endothelial: NOS3 (129337473).
* L-Arginine <=> Agmatine. L-Arginine <=> Agmatine + CO2 (R00566, EC 4.1.1.19). Catalysed by arginine decarboxylase: AZIN2 (129343157).
* Propanoyl-CoA <=> (S)-Methylmalonyl-CoA. ATP + Propanoyl-CoA + HCO3- <=> ADP + Orthophosphate + (S)-Methylmalonyl-CoA (R01859, EC 6.4.1.3). Catalysed by propionyl-CoA carboxylase alpha subunit: PCCA (129325661); propionyl-CoA carboxylase beta subunit: PCCB (129331924).
* Isocitrate <=> 2-Oxoglutarate. Isocitrate + NAD+ <=> 2-Oxoglutarate + CO2 + NADH + H+ (R00709, EC 1.1.1.41). Catalysed by isocitrate dehydrogenase (NAD+): IDH3B (129336870), IDH3A (129345668), 129346359, 129346390.
* Isocitrate <=> Oxalosuccinate. Isocitrate + NADP+ <=> Oxalosuccinate + NADPH + H+ (R01899, EC 1.1.1.42). Catalysed by isocitrate dehydrogenase: IDH1 (129323871), IDH2 (129345444).
* Oxalosuccinate <=> 2-Oxoglutarate. Oxalosuccinate <=> 2-Oxoglutarate + CO2 (R00268, EC 1.1.1.42). Catalysed by isocitrate dehydrogenase: IDH1, IDH2.
* (S)-Malate <=> Fumarate. (S)-Malate <=> Fumarate + H2O (R01082, EC 4.2.1.2). Catalysed by fumarate hydratase, class II: FH (129337426).
* D-Glucose 1-phosphate <=> alpha-D-Glucose 6-phosphate (R00959, EC 5.4.2.2). Catalysed by phosphoglucomutase: PGM1 (129331361); phosphoglucomutase / phosphopentomutase: PGM2 (129342581).
* alpha-D-Glucose 6-phosphate <=> beta-D-Glucose 6-phosphate (R02739, EC 5.3.1.9). Catalysed by glucose-6-phosphate isomerase: GPI (129343927).
* beta-D-Glucose 6-phosphate <=> D-Glucono-1,5-lactone 6-phosphate. beta-D-Glucose 6-phosphate + NADP+ <=> D-Glucono-1,5-lactone 6-phosphate + NADPH + H+ (R02736, EC 1.1.1.363, 1.1.1.49). Catalysed by glucose-6-phosphate 1-dehydrogenase: G6PD (129346155); hexose-6-phosphate dehydrogenase: H6PD (129344813).
* D-Glucono-1,5-lactone 6-phosphate <=> 6-Phospho-D-gluconate. D-Glucono-1,5-lactone 6-phosphate + H2O <=> 6-Phospho-D-gluconate (R02035, EC 3.1.1.31). Catalysed by 6-phosphogluconolactonase: PGLS (129346251); hexose-6-phosphate dehydrogenase: H6PD.
* 6-Phospho-D-gluconate <=> D-Ribulose 5-phosphate. 6-Phospho-D-gluconate + NADP+ <=> D-Ribulose 5-phosphate + CO2 + NADPH + H+ (R01528, EC 1.1.1.44). Catalysed by 6-phosphogluconate dehydrogenase: PGD (129344481).
* 6-Phospho-D-gluconate <=> D-Ribulose 5-phosphate. 6-Phospho-D-gluconate + NAD+ <=> D-Ribulose 5-phosphate + CO2 + NADH + H+ (R10221, EC 1.1.1.343). Catalysed by 6-phosphogluconate dehydrogenase: PGD.
* beta-D-Glucose 6-phosphate <=> D-Glucono-1,5-lactone 6-phosphate. beta-D-Glucose 6-phosphate + NAD+ <=> D-Glucono-1,5-lactone 6-phosphate + NADH + H+ (R10907, EC 1.1.1.363). Catalysed by glucose-6-phosphate 1-dehydrogenase: G6PD.
* alpha-D-Glucose 6-phosphate <=> beta-D-Fructose 6-phosphate (R02740, EC 5.3.1.9). Catalysed by glucose-6-phosphate isomerase: GPI.
* alpha-D-Glucose 6-phosphate <=> D-Fructose 6-phosphate (R13199, EC 5.3.1.9). Catalysed by glucose-6-phosphate isomerase: GPI.
* D-Glucose 1-phosphate <=> D-Glucose 6-phosphate (R08639, EC 5.4.2.2). Catalysed by phosphoglucomutase: PGM1.
* D-Glucose 6-phosphate <=> D-Glucose. ATP + D-Glucose <=> ADP + D-Glucose 6-phosphate (R00299, EC 2.7.1.1, 2.7.1.2). Catalysed by hexokinase: HK3 (129327614), HK1 (129332164), 129332165, 129342029; glucokinase: GCK (129342642).
* D-Glucono-1,5-lactone <=> D-Gluconic acid. D-Glucono-1,5-lactone + H2O <=> D-Gluconic acid (R01519, EC 3.1.1.17). Catalysed by gluconolactonase: 129325734, 129325939.
* D-Gluconic acid <=> 6-Phospho-D-gluconate. ATP + D-Gluconic acid <=> ADP + 6-Phospho-D-gluconate (R01737, EC 2.7.1.12). Catalysed by gluconokinase: IDNK (129334632).
* D-Glucose 6-phosphate <=> D-Glucose. D-Glucose 6-phosphate + H2O <=> D-Glucose + Orthophosphate (R00303, EC 3.1.3.9). Catalysed by glucose-6-phosphatase: G6PC2 (129324784), 129338511, G6PC3 (129338885), 129340646.
* D-Glucose 6-phosphate <=> D-Fructose 6-phosphate (R00771, EC 5.3.1.9). Catalysed by glucose-6-phosphate isomerase: GPI.
* D-Glucose 6-phosphate <=> 1D-myo-Inositol 3-phosphate (R07324, EC 5.5.1.4). Catalysed by myo-inositol-1-phosphate synthase: ISYNA1 (129330500).
* 1D-myo-Inositol 3-phosphate <=> myo-Inositol. 1D-myo-Inositol 3-phosphate + H2O <=> myo-Inositol + Orthophosphate (R01187, EC 3.1.3.25). Catalysed by myo-inositol-1(or 4)-monophosphatase: IMPA1 (129333306), IMPA2 (129333405).
* Starch <=> D-Glucose 1-phosphate. Starch + Orthophosphate <=> Amylose + D-Glucose 1-phosphate (R02111, EC 2.4.1.1). Catalysed by glycogen phosphorylase: PYGL (129323490), PYGB (129333610), PYGM (129337126); glycogen debranching enzyme: AGL (129329865).
* Starch <=> Maltose + Dextrin. Starch <=> Dextrin + Maltose (R02112, EC 3.2.1.1). Catalysed by alpha-amylase: 129330134, 129330219.
* Maltodextrin <=> Maltose. Maltodextrin + H2O <=> Maltose (R11262, EC 3.2.1.1). Catalysed by alpha-amylase: 129330134, 129330219.
* alpha,alpha-Trehalose <=> D-Glucose. alpha,alpha-Trehalose + H2O <=> 2 D-Glucose (R00010, EC 3.2.1.28). Catalysed by alpha,alpha-trehalase: 129334149, TREH (129342128).
* Succinate <=> Succinyl-CoA. GTP + Succinate + CoA <=> GDP + Orthophosphate + Succinyl-CoA (R00432, EC 6.2.1.4). Catalysed by succinyl-CoA synthetase alpha subunit: 129325643, SUCLG1 (129336990); succinyl-CoA synthetase beta subunit: SUCLG2 (129328980), SUCLA2 (129335410), 129337382.
* Succinate <=> Succinyl-CoA. ITP + Succinate + CoA <=> IDP + Orthophosphate + Succinyl-CoA (R00727, EC 6.2.1.4). Catalysed by succinyl-CoA synthetase alpha subunit: 129325643, SUCLG1; succinyl-CoA synthetase beta subunit: SUCLG2, SUCLA2, 129337382.
* Succinate <=> Fumarate. Quinone + Succinate <=> Hydroquinone + Fumarate (R02164, EC 1.3.5.1). Catalysed by succinate dehydrogenase (ubiquinone) flavoprotein subunit: SDHA (129337552); succinate dehydrogenase (ubiquinone) iron-sulfur subunit: SDHB (129327168); succinate dehydrogenase (ubiquinone) cytochrome b560 subunit: SDHC (129325485); succinate dehydrogenase (ubiquinone) membrane anchor subunit: SDHD (129342292).
* L-Threonine <=> Glycine. L-Threonine <=> Glycine + Acetaldehyde (R00751, EC 4.1.2.48). Catalysed by threonine aldolase: 129328846.
* L-Threonine <=> 2-Oxobutanoate. L-Threonine <=> 2-Oxobutanoate + Ammonia (R00996, EC 4.3.1.19). Catalysed by threonine dehydratase: 129332392; L-serine/L-threonine ammonia-lyase: 129340865, 129341637.
* Fe-coproporphyrin III <=> Coproporphyrin III. Fe-coproporphyrin III + 2 H+ <=> Coproporphyrin III + Fe2+ (R11329, EC 4.99.1.9). Catalysed by protoporphyrin/coproporphyrin ferrochelatase: FECH.
* Aminofructose 6-phosphate <=> Iminoerythrose 4-phosphate. Aminofructose 6-phosphate + D-Ribose 5-phosphate <=> Iminoerythrose 4-phosphate + Sedoheptulose 7-phosphate (R06590, EC 2.2.1.1). Catalysed by transketolase: TKT, TKTL1.
* Cadaverine <=> 5-Aminopentanal. Cadaverine + H2O + Oxygen <=> 5-Aminopentanal + Ammonia + Hydrogen peroxide (R06740, EC 1.4.3.21). Catalysed by primary-amine oxidase: 129338653, 129339084, 129339087, 129340591.
* AMP <=> ADP. ADP + H2O <=> AMP + Orthophosphate (R00122, EC 3.6.1.5). Catalysed by apyrase: ENTPD1, ENTPD3, ENTPD8.
* AMP <=> ADP. ATP + AMP <=> 2 ADP (R00127, EC 2.7.4.3). Catalysed by adenylate kinase: AK7 (129324373), AK5 (129329665), AK4 (129330076), 129335727, AK8 (129342393), AK1 (129342548), AK2 (129343494), 129346572; adenylate kinase: AK6 (129334557); adenylate/nucleoside-diphosphate kinase: AK9.
* AMP <=> IMP. AMP + H2O <=> IMP + Ammonia (R00181, EC 3.5.4.6). Catalysed by AMP deaminase: AMPD3 (129324000), AMPD2 (129329741), AMPD1 (129331235).
* IMP <=> 1-(5'-Phosphoribosyl)-5-formamido-4-imidazolecarboxamide. IMP + H2O <=> 1-(5'-Phosphoribosyl)-5-formamido-4-imidazolecarboxamide (R01127, EC 3.5.4.10). Catalysed by phosphoribosylaminoimidazolecarboxamide formyltransferase / IMP cyclohydrolase: ATIC (129323753).
* IMP <=> Xanthosine 5'-phosphate. IMP + NAD+ + H2O <=> Xanthosine 5'-phosphate + NADH + H+ (R01130, EC 1.1.1.205). Catalysed by IMP dehydrogenase: IMPDH2 (129327532), IMPDH1 (129335529).
* Xanthosine 5'-phosphate <=> Xanthine. Xanthosine 5'-phosphate + Diphosphate <=> Xanthine + 5-Phospho-alpha-D-ribose 1-diphosphate (R02142, EC 2.4.2.8). Catalysed by hypoxanthine phosphoribosyltransferase: HPRT1 (129341257).
* Xanthosine 5'-phosphate <=> Xanthosine. Xanthosine 5'-phosphate + H2O <=> Xanthosine + Orthophosphate (R02719, EC 3.1.3.5). Catalysed by 5'-nucleotidase: 129324540, NT5C1B (129326832), NT5C (129329159), NT5C2 (129332952), 129334538, NT5M (129338241), 129342527, NT5C1A (129343326); 5'-nucleotidase: NT5E (129344077).
* Xanthosine <=> Xanthine. Xanthosine + Orthophosphate <=> Xanthine + alpha-D-Ribose 1-phosphate (R02297, EC 2.4.2.1). Catalysed by purine-nucleoside phosphorylase: 129329970, PNP (129340640).
* AMP <=> ADP. Nucleoside triphosphate + AMP <=> NDP + ADP (R00333, EC 2.7.4.10). Catalysed by nucleoside-triphosphate--adenylate kinase: AK3 (129334353).
* L-Asparagine <=> L-Aspartate. L-Asparagine + H2O <=> L-Aspartate + Ammonia (R00485, EC 3.5.1.1). Catalysed by L-asparaginase / beta-aspartyl-peptidase: ASRGL1 (129344555).
* Sulfate <=> Adenylyl sulfate. ATP + Sulfate <=> Diphosphate + Adenylyl sulfate (R00529, EC 2.7.7.4). Catalysed by 3'-phosphoadenosine 5'-phosphosulfate synthase: PAPSS2 (129331911), PAPSS1 (129337065).
* L-Asparagine <=> L-Aspartate. ATP + L-Aspartate + L-Glutamine + H2O <=> AMP + Diphosphate + L-Asparagine + L-Glutamate (R00578, EC 6.3.5.4). Catalysed by asparagine synthase (glutamine-hydrolysing): ASNS (129337814).
* N-Acetylornithine <=> L-Ornithine. N-Acetylornithine + H2O <=> Acetate + L-Ornithine (R00669, EC 3.5.1.14). Catalysed by aminoacylase: ACY1 (129328990).
* (S)-Lactate <=> Pyruvate. (S)-Lactate + NAD+ <=> Pyruvate + NADH + H+ (R00703, EC 1.1.1.27). Catalysed by L-lactate dehydrogenase: 129324146, LDHB (129336066).
* Ethanol <=> Acetaldehyde. Ethanol + NADP+ <=> Acetaldehyde + NADPH + H+ (R00746, EC 1.1.1.2). Catalysed by alcohol dehydrogenase (NADP+): AKR1A1 (129329999).
* Ethanol <=> Acetaldehyde. Ethanol + NAD+ <=> Acetaldehyde + NADH + H+ (R00754, EC 1.1.1.1). Catalysed by S-(hydroxymethyl)glutathione dehydrogenase / alcohol dehydrogenase: 129336713; alcohol dehydrogenase 1/7: 129336535, 129336560, 129336565, 129336591, 129336611, 129336716.
* 5-Phosphoribosylamine <=> 5-Phospho-alpha-D-ribose 1-diphosphate. 5-Phosphoribosylamine + Diphosphate + L-Glutamate <=> L-Glutamine + 5-Phospho-alpha-D-ribose 1-diphosphate + H2O (R01072, EC 2.4.2.14). Catalysed by amidophosphoribosyltransferase: PPAT (129336477).
* L-Leucine <=> 4-Methyl-2-oxopentanoate. L-Leucine + 2-Oxoglutarate <=> 4-Methyl-2-oxopentanoate + L-Glutamate (R01090, EC 2.6.1.42). Catalysed by branched-chain amino acid aminotransferase: BCAT1, 129338558.
* Butanoyl-CoA <=> Crotonoyl-CoA. Butanoyl-CoA + FAD <=> FADH2 + Crotonoyl-CoA (R01175, EC 1.3.3.6, 1.3.8.1, 1.3.8.7). Catalysed by acyl-CoA oxidase: ACOX1, ACOX3; butyryl-CoA dehydrogenase: ACADS (129341228); acyl-CoA dehydrogenase: ACADM (129330930); short-chain 2-methylacyl-CoA dehydrogenase: ACADSB (129332071).
* alpha-D-Glucose <=> beta-D-Glucose (R01602, EC 5.1.3.3). Catalysed by aldose 1-epimerase: GALM (129333529).
* beta-D-Glucose <=> beta-D-Glucose 6-phosphate. ATP + beta-D-Glucose <=> ADP + beta-D-Glucose 6-phosphate (R01600, EC 2.7.1.1, 2.7.1.2). Catalysed by hexokinase: HK3, HK1, 129332165, 129342029; glucokinase: GCK.
* beta-D-Glucose <=> beta-D-Glucose 6-phosphate. beta-D-Glucose + ADP <=> beta-D-Glucose 6-phosphate + AMP (R09086, EC 2.7.1.147). Catalysed by ADP-dependent glucokinase: ADPGK (129345228).
* alpha-D-Glucose <=> alpha-D-Glucose 6-phosphate. ATP + alpha-D-Glucose <=> ADP + alpha-D-Glucose 6-phosphate (R01786, EC 2.7.1.1, 2.7.1.2). Catalysed by hexokinase: HK3, HK1, 129332165, 129342029; glucokinase: GCK.
* (S)-3-Hydroxybutanoyl-CoA <=> Acetoacetyl-CoA. (S)-3-Hydroxybutanoyl-CoA + NAD+ <=> Acetoacetyl-CoA + NADH + H+ (R01975, EC 1.1.1.35). Catalysed by 3-hydroxyacyl-CoA dehydrogenase: HADH (129337068); enoyl-CoA hydratase / 3-hydroxyacyl-CoA dehydrogenase / 3,2-trans-enoyl-CoA isomerase: EHHADH (129331804).
* 2-Hexaprenyl-3-methyl-5-hydroxy-6-methoxy-1,4-benzoquinone <=> Ubiquinone-6. 2-Hexaprenyl-3-methyl-5-hydroxy-6-methoxy-1,4-benzoquinone + S-Adenosyl-L-methionine <=> Ubiquinone-6 + S-Adenosyl-L-homocysteine (R02175, EC 2.1.1.64). Catalysed by polyprenyldihydroxybenzoate methyltransferase / 3-demethylubiquinol 3-O-methyltransferase: COQ3.
* Bilirubin <=> Bilirubin beta-diglucuronide. 2 UDP-glucuronate + Bilirubin <=> 2 UDP + Bilirubin beta-diglucuronide (R02389, EC 2.4.1.17). Catalysed by glucuronosyltransferase: 129326452, 129337622, 129341711, 129341758, 129341817.
* Bilirubin beta-diglucuronide <=> D-Urobilinogen. Bilirubin beta-diglucuronide + 2 H2O + 3 Reduced acceptor <=> D-Urobilinogen + 2 D-Glucuronate + 3 Acceptor (R04979, EC 3.2.1.31). Catalysed by beta-glucuronidase: GUSB (129345104).
* Bilirubin <=> Biliverdin. Bilirubin + NAD+ <=> Biliverdin + NADH + H+ (R02391, EC 1.3.1.24). Catalysed by biliverdin reductase: BLVRA (129337654); biliverdin reductase / flavin reductase: BLVRB (129343090).
* Bilirubin <=> Biliverdin. Bilirubin + NADP+ <=> Biliverdin + NADPH + H+ (R02393, EC 1.3.1.24). Catalysed by biliverdin reductase: BLVRA; biliverdin reductase / flavin reductase: BLVRB.
* Prunasin <=> Mandelonitrile. Prunasin + H2O <=> Mandelonitrile + D-Glucose (R02558, EC 3.2.1.21). Catalysed by beta-glucosidase: 129343576; beta-glucosidase: 129343294.
* Long-chain acyl-CoA <=> Long-chain fatty acid. Long-chain acyl-CoA + H2O <=> Long-chain fatty acid + CoA (R09450, EC 3.1.2.2). Catalysed by acyl-coenzyme A thioesterase 1/2/4: 129324724, 129324786, 129325115; acyl-coenzyme A thioesterase THEM4: 129325708, 129325715, 129330642; acyl-coenzyme A thioesterase 7: ACOT7 (129344670).
* Long-chain acyl-CoA <=> Long-chain alcohol. Long-chain acyl-CoA + 2 NADPH + 2 H+ <=> Long-chain alcohol + 2 NADP+ + CoA (R10104, EC 1.2.1.84). Catalysed by alcohol-forming fatty acyl-CoA reductase: FAR1 (129323885), FAR2 (129344331).
* Prunasin <=> Amygdalin. Prunasin + D-Glucose <=> Amygdalin + H2O (R02985, EC 3.2.1.21). Catalysed by beta-glucosidase: 129343576; beta-glucosidase: 129343294.
* (S)-3-Hydroxybutanoyl-CoA <=> Crotonoyl-CoA. (S)-3-Hydroxybutanoyl-CoA <=> Crotonoyl-CoA + H2O (R03026, EC 4.2.1.17). Catalysed by enoyl-CoA hydratase: ECHS1 (129332188); enoyl-CoA hydratase / 3-hydroxyacyl-CoA dehydrogenase / 3,2-trans-enoyl-CoA isomerase: EHHADH; enoyl-CoA hydratase / long-chain 3-hydroxyacyl-CoA dehydrogenase: HADHA (129336067).
* (S)-2-Methylbutanoyl-CoA <=> 2-Methylbut-2-enoyl-CoA. (S)-2-Methylbutanoyl-CoA + Acceptor <=> 2-Methylbut-2-enoyl-CoA + Reduced acceptor (R03172, EC 1.3.8.1, 1.3.8.5, 1.3.8.7). Catalysed by butyryl-CoA dehydrogenase: ACADS; acyl-CoA dehydrogenase: ACADM; short-chain 2-methylacyl-CoA dehydrogenase: ACADSB.
* Links (S)-2-Methylbutanoyl-CoA and CoA. (S)-2-Methylbutanoyl-CoA + Enzyme N6-(dihydrolipoyl)lysine <=> CoA + [Dihydrolipoyllysine-residue (2-methylpropanoyl)transferase] S-(2-methylbutanoyl)dihydrolipoyllysine (R03174, EC 2.3.1.168). Catalysed by 2-oxoisovalerate dehydrogenase E2 component (dihydrolipoyl transacylase): DBT (129330739).
* Lathosterol <=> 5alpha-Cholest-8-en-3beta-ol (R03353, EC 5.3.3.5). Catalysed by cholestenol Delta-isomerase: EBP.
* Calcidiol <=> Vitamin D3. Calcidiol + [Oxidized NADPH---hemoprotein reductase] + H2O <=> Vitamin D3 + [Reduced NADPH---hemoprotein reductase] + Oxygen (R03611, EC 1.14.14.24). Catalysed by vitamin D 25-hydroxylase: 129324563.
* 5-Phosphoribosylamine <=> 5'-Phosphoribosylglycinamide. ATP + 5-Phosphoribosylamine + Glycine <=> ADP + Orthophosphate + 5'-Phosphoribosylglycinamide (R04144, EC 6.3.4.13). Catalysed by phosphoribosylamine--glycine ligase / phosphoribosylglycinamide formyltransferase / phosphoribosylformylglycinamidine cyclo-ligase: GART (129326118), 129326119.
* 5'-Phosphoribosylglycinamide <=> 5'-Phosphoribosyl-N-formylglycinamide. 10-Formyltetrahydrofolate + 5'-Phosphoribosylglycinamide <=> Tetrahydrofolate + 5'-Phosphoribosyl-N-formylglycinamide (R04325, EC 2.1.2.2). Catalysed by phosphoribosylamine--glycine ligase / phosphoribosylglycinamide formyltransferase / phosphoribosylformylglycinamidine cyclo-ligase: GART, 129326119.
* 5'-Phosphoribosyl-N-formylglycinamide <=> 2-(Formamido)-N1-(5'-phosphoribosyl)acetamidine. ATP + 5'-Phosphoribosyl-N-formylglycinamide + L-Glutamine + H2O <=> ADP + Orthophosphate + 2-(Formamido)-N1-(5'-phosphoribosyl)acetamidine + L-Glutamate (R04463, EC 6.3.5.3). Catalysed by phosphoribosylformylglycinamidine synthase: PFAS (129340737).
* 2-(Formamido)-N1-(5'-phosphoribosyl)acetamidine <=> Aminoimidazole ribotide. ATP + 2-(Formamido)-N1-(5'-phosphoribosyl)acetamidine <=> ADP + Orthophosphate + Aminoimidazole ribotide (R04208, EC 6.3.3.1). Catalysed by phosphoribosylamine--glycine ligase / phosphoribosylglycinamide formyltransferase / phosphoribosylformylglycinamidine cyclo-ligase: GART, 129326119.
* 1-(5-Phospho-D-ribosyl)-5-amino-4-imidazolecarboxylate <=> Aminoimidazole ribotide. 1-(5-Phospho-D-ribosyl)-5-amino-4-imidazolecarboxylate <=> Aminoimidazole ribotide + CO2 (R04209, EC 4.1.1.21). Catalysed by phosphoribosylaminoimidazole carboxylase / phosphoribosylaminoimidazole-succinocarboxamide synthase: PAICS (129336478).
* 1-(5-Phospho-D-ribosyl)-5-amino-4-imidazolecarboxylate <=> 1-(5'-Phosphoribosyl)-5-amino-4-(N-succinocarboxamide)-imidazole. ATP + 1-(5-Phospho-D-ribosyl)-5-amino-4-imidazolecarboxylate + L-Aspartate <=> ADP + Orthophosphate + 1-(5'-Phosphoribosyl)-5-amino-4-(N-succinocarboxamide)-imidazole (R04591, EC 6.3.2.6). Catalysed by phosphoribosylaminoimidazole carboxylase / phosphoribosylaminoimidazole-succinocarboxamide synthase: PAICS.
* 1-(5'-Phosphoribosyl)-5-amino-4-(N-succinocarboxamide)-imidazole <=> 1-(5'-Phosphoribosyl)-5-amino-4-imidazolecarboxamide. 1-(5'-Phosphoribosyl)-5-amino-4-(N-succinocarboxamide)-imidazole <=> Fumarate + 1-(5'-Phosphoribosyl)-5-amino-4-imidazolecarboxamide (R04559, EC 4.3.2.2). Catalysed by adenylosuccinate lyase: ADSL (129335777).
* 1-(5'-Phosphoribosyl)-5-amino-4-imidazolecarboxamide <=> 1-(5'-Phosphoribosyl)-5-formamido-4-imidazolecarboxamide. 10-Formyltetrahydrofolate + 1-(5'-Phosphoribosyl)-5-amino-4-imidazolecarboxamide <=> Tetrahydrofolate + 1-(5'-Phosphoribosyl)-5-formamido-4-imidazolecarboxamide (R04560, EC 2.1.2.3). Catalysed by phosphoribosylaminoimidazolecarboxamide formyltransferase / IMP cyclohydrolase: ATIC.
* (2S,3S)-3-Hydroxy-2-methylbutanoyl-CoA <=> 2-Methylacetoacetyl-CoA. (2S,3S)-3-Hydroxy-2-methylbutanoyl-CoA + NAD+ <=> 2-Methylacetoacetyl-CoA + NADH + H+ (R04203, EC 1.1.1.178, 1.1.1.35). Catalysed by 3-hydroxyacyl-CoA dehydrogenase: HADH; enoyl-CoA hydratase / 3-hydroxyacyl-CoA dehydrogenase / 3,2-trans-enoyl-CoA isomerase: EHHADH; 3-hydroxyacyl-CoA dehydrogenase / 3-hydroxy-2-methylbutyryl-CoA dehydrogenase: HSD17B10 (129346280).
* (2S,3S)-3-Hydroxy-2-methylbutanoyl-CoA <=> 2-Methylbut-2-enoyl-CoA. (2S,3S)-3-Hydroxy-2-methylbutanoyl-CoA <=> 2-Methylbut-2-enoyl-CoA + H2O (R04204, EC 4.2.1.17). Catalysed by enoyl-CoA hydratase: ECHS1; enoyl-CoA hydratase / 3-hydroxyacyl-CoA dehydrogenase / 3,2-trans-enoyl-CoA isomerase: EHHADH; enoyl-CoA hydratase / long-chain 3-hydroxyacyl-CoA dehydrogenase: HADHA.
* Lathosterol <=> 7-Dehydrocholesterol. Lathosterol + 2 Ferrocytochrome b5 + Oxygen + 2 H+ <=> 7-Dehydrocholesterol + 2 Ferricytochrome b5 + 2 H2O (R07215, EC 1.14.19.20). Catalysed by Delta7-sterol 5-desaturase: SC5D.
* 1,7-Dimethylxanthine <=> 5-Acetylamino-6-formylamino-3-methyluracil (R07940, EC 2.3.1.5). Catalysed by arylamine N-acetyltransferase: 129344101, 129344172, 129344230.
* 1,7-Dimethylxanthine <=> 1,7-Dimethyluric acid. 1,7-Dimethylxanthine + Oxygen + H2O <=> 1,7-Dimethyluric acid + Hydrogen peroxide (R07977, EC 1.17.3.2). Catalysed by xanthine dehydrogenase/oxidase: XDH (129329656).
* alpha-D-Glucose <=> alpha-D-Glucose 6-phosphate. alpha-D-Glucose + ADP <=> alpha-D-Glucose 6-phosphate + AMP (R09085, EC 2.7.1.147). Catalysed by ADP-dependent glucokinase: ADPGK.
* Very-long-chain (3R)-3-hydroxyacyl-CoA <=> Very-long-chain 3-oxoacyl-CoA. Very-long-chain (3R)-3-hydroxyacyl-CoA + NADP+ <=> Very-long-chain 3-oxoacyl-CoA + NADPH + H+ (R10826, EC 1.1.1.330). Catalysed by 17beta-estradiol 17-dehydrogenase / very-long-chain 3-oxoacyl-CoA reductase: HSD17B12 (129323793), 129342989, 129343225, 129343284.
* Very-long-chain (3R)-3-hydroxyacyl-CoA <=> Very-long-chain trans-2,3-dehydroacyl-CoA. Very-long-chain (3R)-3-hydroxyacyl-CoA <=> Very-long-chain trans-2,3-dehydroacyl-CoA + H2O (R10827, EC 4.2.1.134). Catalysed by very-long-chain (3R)-3-hydroxyacyl-CoA dehydratase: HACD2 (129323904), HACD4 (129334667), HACD1 (129337578), HACD3 (129345661).
* Very-long-chain trans-2,3-dehydroacyl-CoA <=> Very-long-chain acyl-CoA. Very-long-chain acyl-CoA + NADP+ <=> Very-long-chain trans-2,3-dehydroacyl-CoA + NADPH + H+ (R10828, EC 1.3.1.93). Catalysed by very-long-chain enoyl-CoA reductase: 129328231, 129328984, 129330326.
* UDP-glucose <=> D-Glucose 1-phosphate. UDP-glucose + H2O <=> UMP + D-Glucose 1-phosphate (R00287, EC 3.6.1.9). Catalysed by ectonucleotide pyrophosphatase/phosphodiesterase family member 1/3: ENPP1 (129326735), ENPP3 (129337723).
* UDP-glucose <=> D-Glucose 1-phosphate. UTP + D-Glucose 1-phosphate <=> Diphosphate + UDP-glucose (R00289, EC 2.7.7.9). Catalysed by UTP--glucose-1-phosphate uridylyltransferase: UGP2 (129328364).
* UDP-glucose <=> Amylose. UDP-glucose + Amylose <=> UDP + Amylose (R00292, EC 2.4.1.11). Catalysed by glycogen synthase: GYS2 (129335851), GYS1 (129338923); glycogenin: GYG2 (129325841), GYG1 (129332865).
* D-Fructose <=> D-Fructose 6-phosphate. ATP + D-Fructose <=> ADP + D-Fructose 6-phosphate (R00760, EC 2.7.1.1). Catalysed by hexokinase: HK3, HK1, 129332165, 129342029.
* Sucrose <=> D-Fructose. Sucrose + H2O <=> D-Fructose + D-Glucose (R00801, EC 3.2.1.20). Catalysed by maltase-glucoamylase: SI (129332037); lysosomal alpha-glucosidase: GAA (129328876), 129338890; neutral alpha-glucosidase C: GANC (129323997).
* (S)-3-Methyl-2-oxopentanoic acid + Enzyme N6-(lipoyl)lysine <=> [Dihydrolipoyllysine-residue (2-methylpropanoyl)transferase] S-(2-methylbutanoyl)dihydrolipoyllysine + CO2 (R04225, EC 1.2.4.4). Catalysed by 2-oxoisovalerate dehydrogenase E1 component subunit alpha: BCKDHA (129343202); 2-oxoisovalerate dehydrogenase E1 component subunit beta: BCKDHB (129335530).
* Episterol + 2 Ferrocytochrome b5 + Oxygen + 2 H+ <=> 5,7,24(28)-Ergostatrienol + 2 Ferricytochrome b5 + 2 H2O (R07505). Catalysed by Delta7-sterol 5-desaturase: SC5D.
* Enzyme N6-(dihydrolipoyl)lysine + NAD+ <=> Enzyme N6-(lipoyl)lysine + NADH + H+ (R07618, EC 1.8.1.4). Catalysed by dihydrolipoyl dehydrogenase: DLD.

Other genes on the map:
* PDHX (129324143): dihydrolipoamide dehydrogenase-binding protein of pyruvate dehydrogenase complex [K13997]
* BPNT2 (129333483): Golgi-resident adenosine 3',5'-bisphosphate 3'-phosphatase [K15759; EC 3.1.3.7]

This pathway is Biosynthesis of secondary metabolites - Eublepharis macularius (Leopard gecko).
KEGG pathway emc01110

Modules complete in this genome:
* C10-C20 isoprenoid biosynthesis, non-plant eukaryotes (M00367)
* C5 isoprenoid biosynthesis, mevalonate pathway (M00095)
* Heme biosynthesis, animals and fungi, glycine => heme (M00868)
